One subsystem of blankName (saracardoso/Metabolic_Models), a genome-scale metabolic model of Homo sapiens: 75 reactions and 53 genes.

1. MAR02472, EC 1.14.19.-
   H+ + linolenoyl-CoA + NADPH + O2 → (6Z,9Z,12Z,15Z)-octadecatetraenoyl-CoA + 2 H2O + NADP+  (cytosol)
   Genes: FADS2 or FADS1 or FADS3

2. MAR02475, EC 2.3.1.199
   (6Z,9Z,12Z,15Z)-octadecatetraenoyl-CoA + H+ + malonyl-CoA → 3-keto-eicosa-8,11,14,17-all-cis-tetraenoyl-CoA + CO2 + CoA  (cytosol)
   Genes: ELOVL5 or ELOVL1 or ELOVL4 or ELOVL3 or ELOVL7 or ELOVL6 or ELOVL2
   Evidence: PMID 10970790, 10970790

3. MAR02478, EC 1.1.1.330
   3-keto-eicosa-8,11,14,17-all-cis-tetraenoyl-CoA + H+ + NADPH → 3(S)-hydroxy-all-cis-8,11,14,17-eicosatetraenoyl-CoA + NADP+  (cytosol)
   Genes: HSD17B12
   Evidence: PMID 10970790, 10970790

4. MAR02480, EC 4.2.1.134
   3(S)-hydroxy-all-cis-8,11,14,17-eicosatetraenoyl-CoA → eicosa-(2E,8Z,11Z,14Z,17Z)-pentaenoyl-CoA + H2O  (cytosol)
   Genes: HACD3 or HIGD2A or HACD1 or HACD4 or HACD2
   Evidence: PMID 10970790, 10970790

5. MAR02482, EC 1.3.1.93
   eicosa-(2E,8Z,11Z,14Z,17Z)-pentaenoyl-CoA + H+ + NADPH → (8Z,11Z,14Z,17Z)-eicosatetraenoyl-CoA + NADP+  (cytosol)
   Genes: TECR or TECRL
   Evidence: PMID 10970790, 10970790

6. MAR02484, EC 1.14.19.-
   (8Z,11Z,14Z,17Z)-eicosatetraenoyl-CoA + H+ + NADPH + O2 → (5Z,8Z,11Z,14Z,17Z)-eicosapentaenoyl-CoA + 2 H2O + NADP+  (cytosol)
   Genes: FADS2 or FADS1 or FADS3

7. MAR02486, EC 2.3.1.199
   (5Z,8Z,11Z,14Z,17Z)-eicosapentaenoyl-CoA + H+ + malonyl-CoA → 3-oxo-docosa-7,10,13,16,19-all-cis-pentaenoyl-CoA + CO2 + CoA  (cytosol)
   Genes: ELOVL5 or ELOVL1 or ELOVL4 or ELOVL3 or ELOVL7 or ELOVL6 or ELOVL2
   Evidence: PMID 10970790, 10970790

8. MAR02489, EC 1.1.1.330
   3-oxo-docosa-7,10,13,16,19-all-cis-pentaenoyl-CoA + H+ + NADPH → 3(S)-hydroxy-docosa-7,10,13,16,19-all-cis-pentaenoyl-CoA + NADP+  (cytosol)
   Genes: HSD17B12
   Evidence: PMID 10970790, 10970790

9. MAR02491, EC 4.2.1.134
   3(S)-hydroxy-docosa-7,10,13,16,19-all-cis-pentaenoyl-CoA → 2-trans-7,10,13,16,19-all-cis-docosahexaenoyl-CoA + H2O  (cytosol)
   Genes: HACD3 or HIGD2A or HACD1 or HACD4 or HACD2
   Evidence: PMID 10970790, 10970790

10. MAR02493, EC 1.3.1.93
   2-trans-7,10,13,16,19-all-cis-docosahexaenoyl-CoA + H+ + NADPH → (7Z,10Z,13Z,16Z,19Z)-docosapentaenoyl-CoA + NADP+  (cytosol)
   Genes: TECR or TECRL
   Evidence: PMID 10970790, 10970790

11. MAR02495
   (7Z,10Z,13Z,16Z,19Z)-docosapentaenoyl-CoA + H+ + NADPH + O2 → (4Z,7Z,10Z,13Z,16Z,19Z)-docosahexaenoyl-CoA + 2 H2O + NADP+  (cytosol) Closed in the default model.

12. MAR02497, EC 2.3.1.199
   (7Z,10Z,13Z,16Z,19Z)-docosapentaenoyl-CoA + H+ + malonyl-CoA → 3-oxo-tetracosa-9,12,15,18,21-all-cis-pentaenoyl-CoA + CO2 + CoA  (cytosol)
   Genes: ELOVL5 or ELOVL1 or ELOVL4 or ELOVL3 or ELOVL7 or ELOVL6 or ELOVL2
   Evidence: PMID 10970790, 10970790

13. MAR02499, EC 1.1.1.330
   3-oxo-tetracosa-9,12,15,18,21-all-cis-pentaenoyl-CoA + H+ + NADPH → 3(S)-hydroxy-tetracosa-9,12,15,18,21-all-cis-pentaenoyl-CoA + NADP+  (cytosol)
   Genes: HSD17B12
   Evidence: PMID 10970790, 10970790

14. MAR02501, EC 4.2.1.134
   3(S)-hydroxy-tetracosa-9,12,15,18,21-all-cis-pentaenoyl-CoA → 2-trans-9,12,15,18,21-all-cis-tetracosahexaenoyl-CoA + H2O  (cytosol)
   Genes: HACD3 or HIGD2A or HACD1 or HACD4 or HACD2
   Evidence: PMID 10970790, 10970790

15. MAR02503, EC 1.3.1.93
   2-trans-9,12,15,18,21-all-cis-tetracosahexaenoyl-CoA + H+ + NADPH → (9Z,12Z,15Z,18Z,21Z)-tetracosapentaenoyl-CoA + NADP+  (cytosol)
   Genes: TECR or TECRL
   Evidence: PMID 10970790, 10970790

16. MAR02505, EC 1.14.19.3
   (9Z,12Z,15Z,18Z,21Z)-tetracosapentaenoyl-CoA + H+ + NADH + O2 → (6Z,9Z,12Z,15Z,18Z,21Z)-tetracosahexaenoyl-CoA + 2 H2O + NAD+  (cytosol)
   Genes: FADS2 or FADS1 or FADS3

17. MAR02515, EC 2.3.1.199
   (8Z,11Z,14Z,17Z)-eicosatetraenoyl-CoA + H+ + malonyl-CoA → 3-oxo-docosa-10,13,16,19-all-cis-tetraenoyl-CoA + CO2 + CoA  (cytosol)
   Genes: ELOVL5 or ELOVL1 or ELOVL4 or ELOVL3 or ELOVL7 or ELOVL6 or ELOVL2
   Evidence: PMID 10970790, 10970790

18. MAR02516, EC 1.1.1.330
   3-oxo-docosa-10,13,16,19-all-cis-tetraenoyl-CoA + H+ + NADPH → 3(S)-hydroxy-docosa-10,13,16,19-all-cis-tetraenoyl-CoA + NADP+  (cytosol)
   Genes: HSD17B12
   Evidence: PMID 10970790, 10970790

19. MAR02518, EC 4.2.1.134
   3(S)-hydroxy-docosa-10,13,16,19-all-cis-tetraenoyl-CoA → H2O + trans,cis,cis,cis,cis-2,10,13,16,19-docosapentaenoyl-CoA  (cytosol)
   Genes: HACD3 or HIGD2A or HACD1 or HACD4 or HACD2
   Evidence: PMID 10970790, 10970790

20. MAR02520, EC 1.3.1.93
   H+ + NADPH + trans,cis,cis,cis,cis-2,10,13,16,19-docosapentaenoyl-CoA → 10,13,16,19-docosatetraenoyl-CoA + NADP+  (cytosol)
   Genes: TECR or TECRL
   Evidence: PMID 10970790, 10970790

21. MAR02522, EC 2.3.1.199
   10,13,16,19-docosatetraenoyl-CoA + H+ + malonyl-CoA → 3-oxo-tetracosa-12,15,18,21-all-cis-tetraenoyl-CoA + CO2 + CoA  (cytosol)
   Genes: ELOVL5 or ELOVL1 or ELOVL4 or ELOVL3 or ELOVL7 or ELOVL6 or ELOVL2
   Evidence: PMID 10970790, 10970790

22. MAR02524, EC 1.1.1.330
   3-oxo-tetracosa-12,15,18,21-all-cis-tetraenoyl-CoA + H+ + NADPH → 3(S)-hydroxy-tetracosa-12,15,18,21-all-cis-tetraenoyl-CoA + NADP+  (cytosol)
   Genes: HSD17B12
   Evidence: PMID 10970790, 10970790

23. MAR02526, EC 4.2.1.134
   3(S)-hydroxy-tetracosa-12,15,18,21-all-cis-tetraenoyl-CoA → H2O + trans,cis,cis,cis,cis-2,12,15,18,21-tetracosapentaenoyl-CoA  (cytosol)
   Genes: HACD3 or HIGD2A or HACD1 or HACD4 or HACD2
   Evidence: PMID 10970790, 10970790

24. MAR02528, EC 1.3.1.93
   H+ + NADPH + trans,cis,cis,cis,cis-2,12,15,18,21-tetracosapentaenoyl-CoA → 12,15,18,21-tetracosatetraenoyl-CoA + NADP+  (cytosol)
   Genes: TECR or TECRL
   Evidence: PMID 10970790, 10970790

25. MAR02510, EC 1.3.3.6
   (6Z,9Z,12Z,15Z,18Z,21Z)-tetracosahexaenoyl-CoA + O2 → delta2-THA-CoA + H2O2  (peroxisome)
   Genes: ACOX3 or ACOX1
   Evidence: PMID 11734209, 11734209

26. MAR02511, EC 4.2.1.17
   delta2-THA-CoA + H2O → 3-hydroxy-THA-CoA  (peroxisome)
   Genes: HADHA and EHHADH and ECI1 and ECI2
   Evidence: PMID 11734209, 11734209

27. MAR02512, EC 1.1.1.35, 1.1.1.211
   3-hydroxy-THA-CoA + NAD+ → 3-keto-THA-CoA + H+ + NADH  (peroxisome)
   Genes: ACAA1 and EHHADH and HSD17B4
   Evidence: PMID 11734209, 11734209

28. MAR02513, EC 2.3.1.16
   3-keto-THA-CoA + CoA → (4Z,7Z,10Z,13Z,16Z,19Z)-docosahexaenoyl-CoA + acetyl-CoA  (peroxisome)
   Genes: ACAA1 and MYO5B
   Evidence: PMID 11734209, 11734209

29. MAR02530, EC 2.3.1.199
   H+ + linolenoyl-CoA + malonyl-CoA → 3-oxoeicosa-cis,cis,cis-11,14,17-trienoyl-CoA + CO2 + CoA  (cytosol)
   Genes: ELOVL5 or ELOVL1 or ELOVL4 or ELOVL3 or ELOVL7 or ELOVL6 or ELOVL2
   Evidence: PMID 10970790, 10970790

30. MAR02533, EC 1.1.1.330
   3-oxoeicosa-cis,cis,cis-11,14,17-trienoyl-CoA + H+ + NADPH → (3S)-hydroxy-eicosa-cis,cis,cis-11,14,17-trienoyl-CoA + NADP+  (cytosol)
   Genes: HSD17B12
   Evidence: PMID 10970790, 10970790

31. MAR02535, EC 4.2.1.134
   (3S)-hydroxy-eicosa-cis,cis,cis-11,14,17-trienoyl-CoA → H2O + trans,cis,cis,cis-2,11,14,17-eicosatetraenoyl-CoA  (cytosol)
   Genes: HACD3 or HIGD2A or HACD1 or HACD4 or HACD2
   Evidence: PMID 10970790, 10970790

32. MAR02537, EC 1.3.1.93
   H+ + NADPH + trans,cis,cis,cis-2,11,14,17-eicosatetraenoyl-CoA → (11Z,14Z,17Z)-eicosatrienoyl-CoA + NADP+  (cytosol)
   Genes: TECR or TECRL
   Evidence: PMID 10970790, 10970790

33. MAR02540, EC 2.3.1.199
   (11Z,14Z,17Z)-eicosatrienoyl-CoA + H+ + malonyl-CoA → 3-oxo-docosa-13,16,19-all-cis-trienoyl-CoA + CO2 + CoA  (cytosol)
   Genes: ELOVL5 or ELOVL1 or ELOVL4 or ELOVL3 or ELOVL7 or ELOVL6 or ELOVL2
   Evidence: PMID 10970790, 10970790

34. MAR02541, EC 1.1.1.330
   3-oxo-docosa-13,16,19-all-cis-trienoyl-CoA + H+ + NADPH → 3(S)-hydroxy-docosa-13,16,19-all-cis-trienoyl-CoA + NADP+  (cytosol)
   Genes: HSD17B12
   Evidence: PMID 10970790, 10970790

35. MAR02542, EC 4.2.1.134
   3(S)-hydroxy-docosa-13,16,19-all-cis-trienoyl-CoA → H2O + trans,cis,cis,cis-2,13,16,19-docosatetraenoyl-CoA  (cytosol)
   Genes: HACD3 or HIGD2A or HACD1 or HACD4 or HACD2
   Evidence: PMID 10970790, 10970790

36. MAR02543, EC 1.3.1.93
   H+ + NADPH + trans,cis,cis,cis-2,13,16,19-docosatetraenoyl-CoA → 13,16,19-docosatrienoyl-CoA + NADP+  (cytosol)
   Genes: TECR or TECRL
   Evidence: PMID 10970790, 10970790

37. MAR02544, EC 1.13.11.34
   EPA + O2 → 5(S)-HpEPE  (cytosol)
   Genes: ALOX5
   Evidence: PMID 10617998

38. MAR02545
   5(S)-HEPE + H2O ⇌ 5(S)-HpEPE + 2 H+  (cytosol)
   Evidence: PMID 6330066

39. MAR02549
   5(S)-HpEPE ⇌ H2O + leukotriene A5  (cytosol)
   Evidence: PMID 8847485

40. MAR02550
   H2O + leukotriene A5 → 5,12-dihydroxy-(6E)-LTB5  (cytosol)
   Evidence: PMID 8847485

41. MAR02551, EC 3.3.2.6
   H2O + leukotriene A5 ⇌ leukotriene B5  (cytosol)
   Genes: LTA4H
   Evidence: PMID 6330066, 6096400

42. MAR02553, EC 1.14.13.30
   H+ + leukotriene B5 + NADPH + O2 → 20-hydroxy-LTB5 + H2O + NADP+  (cytosol)
   Genes: CYP4F11 or CYP4F22 or CYP4F2 or CYP4F8 or CYP4F3
   Evidence: PMID 8847485

43. MAR02552, EC 4.4.1.20
   GSH + leukotriene A5 ⇌ leukotriene C5  (cytosol)
   Genes: LTC4S
   Evidence: PMID 6096400, 6330066

44. MAR02556, EC 2.3.2.2
   H2O + leukotriene C5 ⇌ glutamate + leukotriene D5  (cytosol)
   Genes: GGT5 or GGT1 or GGTLC2 or GGT7 or GGT2P or GGT6 or GGTLC3
   Evidence: PMID 6096400, 6330066

45. MAR02546, EC 1.1.1.184
   5(S)-HEPE + NADP+ ⇌ 5-oxo-EPE + H+ + NADPH  (cytosol)
   Genes: DHRS4 or CBR1 or CBR3
   Evidence: PMID 8847485

46. MAR02548, EC 1.1.1.184
   5(S)-HEPE + NADP+ ⇌ 5-oxo-EPE + H+ + NADPH  (peroxisome)
   Genes: DHRS4 or CBR1 or CBR3
   Evidence: PMID 8847485

47. MAR02555, EC 1.14.13.30
   H+ + leukotriene B5 + NADPH + O2 → 20-hydroxy-LTB5 + H2O + NADP+  (endoplasmic reticulum)
   Genes: CYP4F11 or CYP4F22 or CYP4F2 or CYP4F8 or CYP4F3
   Evidence: PMID 8847485

48. MAR02557, EC 1.14.99.1
   EPA + O2 → 15(R)-HpEPE  (cytosol)
   Genes: PTGS2 or PTGS1
   Evidence: PMID 11034610

49. MAR02558
   15(R)-HpEPE → 15(S)-HpEPE  (cytosol) Closed in the default model.

50. MAR02560
   15(R)-HEPE + H2O ⇌ 15(R)-HpEPE + 2 H+  (cytosol)

51. MAR02559
   15(S)-HEPE + H2O → 15(S)-HpEPE + 2 H+  (cytosol)
   Evidence: PMID 11034610 Closed in the default model.

52. MAR02561, EC 1.13.11.34
   15(R)-HEPE + O2 → 5(S),6(S)-epoxy-15(R)-HEPE + H2O  (cytosol)
   Genes: ALOX5

53. MAR02562, EC 3.3.2.9, 3.3.2.10
   5(S),6(S)-epoxy-15(R)-HEPE + H2O → 15-epi-lipoxin B5  (cytosol)
   Genes: EPHX2 or EPHX1
   Evidence: PMID 11034610

54. MAR02563, EC 3.3.2.9, 3.3.2.10
   5(S),6(S)-epoxy-15(R)-HEPE + H2O → 15-epi-lipoxin A5  (cytosol)
   Genes: EPHX2 or EPHX1
   Evidence: PMID 11034610

55. MAR02565, EC 1.13.11.34
   EPA + O2 → 5(S)-HpEPE  (nucleus)
   Genes: ALOX5
   Evidence: PMID 10617998

56. MAR02566, EC 1.14.99.1
   EPA + O2 → 15(R)-HpEPE  (nucleus)
   Genes: PTGS2 or PTGS1
   Evidence: PMID 11034610

57. MAR02567
   15(R)-HEPE + H2O ⇌ 15(R)-HpEPE + 2 H+  (nucleus)

58. MAR02568, EC 1.13.11.34
   15(R)-HEPE + O2 → 5(S),6(S)-epoxy-15(R)-HEPE + H2O  (nucleus)
   Genes: ALOX5
   Evidence: PMID 11034610

59. MAR02570, EC 1.14.99.1
   EPA + O2 → 15(R)-HpEPE  (endoplasmic reticulum)
   Genes: PTGS2 or PTGS1
   Evidence: PMID 11034610

60. MAR02571
   15(R)-HEPE + H2O ⇌ 15(R)-HpEPE + 2 H+  (endoplasmic reticulum)

61. MAR02572, EC 1.13.11.34
   15(R)-HEPE + O2 → 5(S),6(S)-epoxy-15(R)-HEPE + H2O  (endoplasmic reticulum)
   Genes: ALOX5
   Evidence: PMID 11034610

62. MAR02573, EC 3.3.2.9, 3.3.2.10
   5(S),6(S)-epoxy-15(R)-HEPE + H2O → 15-epi-lipoxin A5  (endoplasmic reticulum)
   Genes: EPHX2 or EPHX1
   Evidence: PMID 11034610

63. MAR02574, EC 3.3.2.9, 3.3.2.10
   5(S),6(S)-epoxy-15(R)-HEPE + H2O → 15-epi-lipoxin B5  (endoplasmic reticulum)
   Genes: EPHX2 or EPHX1
   Evidence: PMID 11034610

64. MAR02576, EC 1.14.99.1
   EPA + O2 → 15(R)-HpEPE  (peroxisome)
   Genes: PTGS2 or PTGS1
   Evidence: PMID 11034610

65. MAR02577
   15(R)-HEPE + H2O ⇌ 15(R)-HpEPE + 2 H+  (peroxisome)

66. MAR02578, EC 1.13.11.34
   15(R)-HEPE + O2 → 5(S),6(S)-epoxy-15(R)-HEPE + H2O  (peroxisome)
   Genes: ALOX5

67. MAR02579, EC 3.3.2.9, 3.3.2.10
   5(S),6(S)-epoxy-15(R)-HEPE + H2O → 15-epi-lipoxin A5  (peroxisome)
   Genes: EPHX2 or EPHX1
   Evidence: PMID 11034610

68. MAR02580, EC 3.3.2.9, 3.3.2.10
   5(S),6(S)-epoxy-15(R)-HEPE + H2O → 15-epi-lipoxin B5  (peroxisome)
   Genes: EPHX2 or EPHX1
   Evidence: PMID 11034610

69. MAR02581, EC 1.14.99.1
   EPA + H+ + NADPH + 2 O2 → H2O + NADP+ + PGH3  (cytosol)
   Genes: PTGS2 or PTGS1 or TBCB Closed in the default model.

70. MAR02583, EC 5.3.99.3
   PGH3 → prostaglandin E3  (cytosol)
   Genes: PTGES3 or PTGES2 or PTGES
   Evidence: PMID 12234478 Closed in the default model.

71. MAR02582, EC 1.14.99.1
   EPA + H+ + NADPH + 2 O2 → H2O + NADP+ + PGH3  (nucleus)
   Genes: PTGS2 or PTGS1 or TBCB Closed in the default model.

72. MAR02584, EC 5.3.99.3
   PGH3 → prostaglandin E3  (nucleus)
   Genes: PTGES3 or PTGES2 or PTGES
   Evidence: PMID 12234478 Closed in the default model.

73. MAR02586, EC 1.13.11.34
   (18R)-HEPE + O2 → 5,6-epoxy,(18R)-HEPE + H2O  (cytosol)
   Genes: ALOX5

74. MAR02587
   5,12,18R-TriHEPE ⇌ 5,6-epoxy,(18R)-HEPE + H2O  (cytosol)
   Evidence: PMID 11034610

75. MAR02588, EC 1.13.11.34
   (18R)-hydroxy-(5Z,8Z,11Z,14Z,16E)-eicosapentaenoic acid + O2 ⇌ 5,6-epoxy,(18R)-HEPE + H2O  (cytosol)
   Genes: ALOX5
   Evidence: PMID 11034610

Subsystem: Omega-3 fatty acid metabolism